One subsystem of AGORA2 Escherichia coli KTE61, a genome-scale metabolic model of Escherichia coli KTE61, version 2.01: 18 reactions and 28 genes.

reaction | equation | compartment | EC | gene rule | PMID
5-Hydroxy-L-Tryptophan Decarboxy-Lyase | 5-hydroxy-L-tryptophan + H+ => CO2 + Serotonin | cytosol | 4.1.1.28 | WP_001005586.1 or A1SU_RS02010 | -
5-Hydroxykynurenamine Decarboxy-Lyase | 5-hydroxykynurenine + H+ => 5-Hydroxykynurenamine + CO2 | cytosol | 4.1.1.28 | WP_001005586.1 or A1SU_RS02010 | -
Acetyl Coenzyme A C-Acetyltransferase | 2 Acetyl-CoA <=> Acetoacetyl-CoA + CoA | cytosol | 2.3.1.9 | (A1SU_RS10300 or WP_000438725.1 or A1SU_RS02550 or A1SU_RS11115 or WP_000531952.1) or (A1SU_RS11115 or WP_000786547.1 or A1SU_RS10300 or WP_000656030.1 or A1SU_RS07895 or A1SU_RS02550) | -
anthranilate synthase | chorismate + L-glutamine => anthranilate + L-glutamate + H+ + Pyruvate | cytosol | 4.1.3.27 | 1182668.3.1470_1.peg | -
anthranilate phosphoribosyltransferase | anthranilate + 5-Phospho-alpha-D-ribose 1-diphosphate => Diphosphate + N-(5-Phospho-D-ribosyl)anthranilate | cytosol | 2.4.2.18 | 1182668.3.1469_5.peg | -
phosphoribosylanthranilate isomerase | N-(5-Phospho-D-ribosyl)anthranilate <=> 1-(2-Carboxyphenylamino)-1-deoxy-D-ribulose 5-phosphate | cytosol | 5.3.1.24 | 1182668.3.1468_9_6.peg | -
indole-3-glycerol-phosphate synthase | 1-(2-Carboxyphenylamino)-1-deoxy-D-ribulose 5-phosphate + H+ => C-(3-Indolyl)-glycerol 3-phosphate + CO2 + H2O | cytosol | 4.1.1.48 | 1182668.3.1468_9_6.peg | -
tryptophan synthase (indoleglycerol phosphate) | C-(3-Indolyl)-glycerol 3-phosphate + L-serine => Glyceraldehyde 3-phosphate + H2O + L-tryptophan | cytosol | 4.2.1.20 | 1182668.3.1466_10.peg or 1182668.3.1467_11.peg | -
(1S,2R)-1-C-(indol-3-yl)glycerol 3-phosphate | C-(3-Indolyl)-glycerol 3-phosphate <=> Glyceraldehyde 3-phosphate + Indole | cytosol | 4.2.1.20 | (A1SU_RS15795 and A1SU_RS15800) or (A1SU_RS07030 or A1SU_RS20365) | -
tryptophan synthase (indole) | Indole + L-serine => H2O + L-tryptophan | cytosol | 4.2.1.122, 4.2.1.20 | (A1SU_RS15800 and A1SU_RS15795) or (A1SU_RS07030 or A1SU_RS20365) | -
L-Tryptophan Decarboxy-Lyase | H+ + L-tryptophan => CO2 + Tryptamine | cytosol | 4.1.1.28 | A1SU_RS02010 or WP_001005586.1 | -
Tryptophan 2-monooxygenase | O2 + L-tryptophan => CO2 + H2O + Indole-3-acetamide | cytosol | 1.13.12.3 | - | -
Tryptophanase (L-tryptophan) irreversible | H2O + L-tryptophan => Indole + Ammonium + Pyruvate | cytosol | - | - | -
anthranilate synthase 2 | chorismate + Ammonium => anthranilate + H2O + H+ + Pyruvate | cytosol | 4.1.3.27 | (A1SU_RS15785 and A1SU_RS15780) or (A1SU_RS20530 or WP_000052206.1) | -
5-(2-Formylethyl)-4,6-dihydroxypicolinate: NADP+ Oxidoreductase | 5-(beta-Formylethyl)-4,6-dihydroxypicolinate + H2O + NADP+ <=> 5-(beta-Carboxyethyl)-4,6-dihydroxypicolinate + 2 H+ + NADPH | cytosol | - | WP_000799956.1 or A1SU_RS04565 | -
5-(2-Formylethyl)-4,6-dihydroxypicolinate: NAD+ Oxidoreductase | 5-(beta-Formylethyl)-4,6-dihydroxypicolinate + H2O + NAD+ <=> 5-(beta-Carboxyethyl)-4,6-dihydroxypicolinate + 2 H+ + NADH | cytosol | - | A1SU_RS04565 or WP_000799956.1 | -
Catalase | 2 3-hydroxyanthranilate + 4 O2 => Cinnavalininate + 2 Hydrogen peroxide + 4 H+ + 2 superoxide | cytosol | 1.11.1.6 | A1SU_RS02075 or A1SU_RS13525 | -
Picolinic Acid Decarboxylase | cis,cis-2-amino-3-(3-oxoprop-1-enyl)but-2-enedioate + H+ => 2-aminomuconate 6-semialdehyde(1-) + CO2 | cytosol | 4.1.1.45 | WP_001265681.1 | -

Subsystem: Tryptophan metabolism